# Cardiolipin Biosynthesis CL(18:4(6Z,9Z,12Z,15Z)/20:2(11Z,14Z)/18:1(9Z)/20:4(5Z,8Z,11Z,14Z)) (SMP0246482)

Organism: Homo sapiens
Category: Metabolic

## Description
Cardiolipin (CL) is an important component of the inner mitochondrial membrane where it constitutes about 20% of the total lipid composition. It is essential for the optimal function of numerous enzymes that are involved in mitochondrial energy metabolism (Wikipedia). Cardiolipin biosynthesis occurs mainly in the mitochondria, but there also exists an alternative synthesis route for CDP-diacylglycerol that takes place in the endoplasmic reticulum. This second route may supplement this pathway. All membrane-localized enzymes are coloured dark green in the image. First, dihydroxyacetone phosphate (or glycerone phosphate) from glycolysis is used by the cytosolic enzyme glycerol-3-phosphate dehydrogenase [NAD(+)] to synthesize sn-glycerol 3-phosphate. Second, the mitochondrial outer membrane enzyme glycerol-3-phosphate acyltransferase esterifies an acyl-group to the sn-1 position of sn-glycerol 3-phosphate to form 1-acyl-sn-glycerol 3-phosphate (lysophosphatidic acid or LPA). Third, the enzyme 1-acyl-sn-glycerol-3-phosphate acyltransferase converts LPA into phosphatidic acid (PA or 1,2-diacyl-sn-glycerol 3-phosphate) by esterifying an acyl-group to the sn-2 position of the glycerol backbone. PA is then transferred to the inner mitochondrial membrane to continue cardiolipin synthesis. Fourth, magnesium-dependent phosphatidate cytidylyltransferase catalyzes the conversion of PA into CDP-diacylglycerol. Fifth, CDP-diacylglycerol--glycerol-3-phosphate 3-phosphatidyltransferase synthesizes phosphatidylglycerophosphate (PGP). Sixth, phosphatidylglycerophosphatase and protein-tyrosine phosphatase dephosphorylates PGP to form phosphatidylglycerol (PG). Last, cardiolipin synthase catalyzes the synthesis of cardiolipin by transferring a phosphatidyl group from a second CDP-diacylglycerol to PG. It requires a divalent metal cation cofactor.

## Proteins
Glycerol-3-phosphate dehydrogenase [NAD(+)], cytoplasmic (GPD1, P21695); 1-Acyl-sn-glycerol-3-phosphate acyltransferase epsilon (AGPAT5, Q9NUQ2); Phosphatidate cytidylyltransferase 2 (CDS2, O95674); CDP-diacylglycerol--glycerol-3-phosphate 3-phosphatidyltransferase, mitochondrial (PGS1, Q32NB8); Phosphatidylglycerophosphatase and protein-tyrosine phosphatase 1 (PTPMT1, Q8WUK0); Cardiolipin synthase (CRLS1, Q9UJA2); Glycerol-3-phosphate acyltransferase

## Genes in the diagram
GPAM

## Metabolites
CDP-DG(18:1(9Z)/20:4(5Z,8Z,11Z,14Z)); Coenzyme A; Cytidine monophosphate; Cytidine triphosphate; Dihydroxyacetone phosphate; Eicosadienoyl-CoA; Glycerol 3-phosphate; Hydrogen Ion; LysoPA(18:4(6Z,9Z,12Z,15Z)/0:0); NAD; NADH; PA(18:4(6Z,9Z,12Z,15Z)/20:2(11Z,14Z)); PG(16:0/16:0); Phosphate; Pyrophosphate; Stearidonoyl-CoA; Water

## Reactions among these elements
1. Dihydroxyacetone phosphate + NADH => Glycerol 3-phosphate + NAD; catalyst: Glycerol-3-phosphate dehydrogenase [NAD(+)], cytoplasmic (GPD1)
2. Stearidonoyl-CoA + Glycerol 3-phosphate => Coenzyme A + LysoPA(18:4(6Z,9Z,12Z,15Z)/0:0); catalyst: Glycerol-3-phosphate acyltransferase (GPAM)
3. LysoPA(18:4(6Z,9Z,12Z,15Z)/0:0) + Eicosadienoyl-CoA => Coenzyme A + PA(18:4(6Z,9Z,12Z,15Z)/20:2(11Z,14Z)); catalyst: 1-Acyl-sn-glycerol-3-phosphate acyltransferase epsilon

## References
PMID 16678169, PMID 21173190, PMID 22409430, PMID 18238778, PMID 24549054, PMID 7772607, PMID 14702039, PMID 17974005